One subsystem of Rhodopseudomonas palustris CGA009 SEED model (ModelSEED/ProjectNotebooks), a genome-scale metabolic model of Rhodopseudomonas palustris CGA009: 4 reactions and 7 genes.

- Glucose-1-phosphate + TTP <=> PPi + dTDPglucose in the cytosol. dTTP:alpha-D-glucose-1-phosphate thymidylyltransferase (EC 2.7.7.24), encoded by peg.117.
- dTDPglucose => H2O + dTDP-4-oxo-6-deoxy-D-glucose in the cytosol. dTDPglucose 4,6-hydro-lyase (EC 4.2.1.46), encoded by (peg.3905 and peg.3906) or peg.4032 or peg.4823.
- dTDP-4-oxo-6-deoxy-D-glucose <=> dTDP-4-oxo-L-rhamnose in the cytosol. dTDP-4-dehydro-6-deoxy-D-glucose 3,5-epimerase (EC 5.1.3.13), encoded by peg.115.
- NADP + dTDP-rhamnose <=> NADPH + H+ + dTDP-4-oxo-L-rhamnose in the cytosol. dTDP-6-deoxy-L-mannose:NADP+ 4-oxidoreductase (EC 1.1.1.133), encoded by peg.116.

Genes: peg.117, peg.3905, peg.3906, peg.4032, peg.4823, peg.115, peg.116

Subsystem: dTDP-rhamnose synthesis